Pathway: Metabolic pathways - Martes martes (European pine marten) (part 6 of 6)
KEGG pathway mmaq01100
Organism: Martes martes (European pine marten)
Derived from the reference map by orthology, which does not show that the pathway is active here.
Only part of this genome's gene assignments is listed here.

Further reactions:
* Deoxyuridine <=> dUMP. dUMP + H2O <=> Deoxyuridine + Orthophosphate (R02102, EC 3.1.3.5, 3.1.3.89). Catalysed by 5'-nucleotidase: NT5C1A, LOC308349172, NT5C2, NT5C, NT5M; 5'-deoxynucleotidase: HDDC2.
* Deoxyuridine <=> Uracil. Deoxyuridine + Orthophosphate <=> Uracil + 2-Deoxy-D-ribose 1-phosphate (R02484, EC 2.4.2.3). Catalysed by uridine phosphorylase: UPP1.
* (R)-Lactaldehyde <=> Methylglyoxal. (R)-Lactaldehyde + NAD+ <=> Methylglyoxal + NADH + H+ (R02527, EC 1.1.1.79). Catalysed by glyoxylate/hydroxypyruvate reductase: GRHPR.
* N-Trimethyl-2-aminoethylphosphonate <=> CMP-N-trimethyl-2-aminoethylphosphonate. CTP + N-Trimethyl-2-aminoethylphosphonate <=> Diphosphate + CMP-N-trimethyl-2-aminoethylphosphonate (R02590, EC 2.7.7.15). Catalysed by choline-phosphate cytidylyltransferase: PCYT1B, PCYT1A.
* beta-D-Fructose 2,6-bisphosphate <=> beta-D-Fructose 6-phosphate. beta-D-Fructose 2,6-bisphosphate + H2O <=> beta-D-Fructose 6-phosphate + Orthophosphate (R02731, EC 3.1.3.46). Catalysed by 6-phosphofructo-2-kinase / fructose-2,6-biphosphatase 3: PFKFB3 (308348481).
* Pantetheine <=> Pantothenate. Pantetheine + H2O <=> Pantothenate + Cysteamine (R02973, EC 3.5.1.92). Catalysed by pantetheine hydrolase: LOC308344484 (308344484).
* Leukotriene B4 <=> Leukotriene A4. Leukotriene A4 + H2O <=> Leukotriene B4 (R03057, EC 3.3.2.6). Catalysed by leukotriene-A4 hydrolase: LTA4H (308347898).
* Leukotriene A4 <=> 5(S)-HPETE. 5(S)-HPETE <=> Leukotriene A4 + H2O (R03058, EC 1.13.11.34). Catalysed by arachidonate 5-lipoxygenase: ALOX5 (308355331).
* 5(S)-HPETE <=> Arachidonate. Arachidonate + Oxygen <=> 5(S)-HPETE (R01595, EC 1.13.11.34). Catalysed by arachidonate 5-lipoxygenase: ALOX5.
* 4-Trimethylammoniobutanal <=> 4-Trimethylammoniobutanoate. 4-Trimethylammoniobutanal + NAD+ + H2O <=> 4-Trimethylammoniobutanoate + NADH + H+ (R03283, EC 1.2.1.3, 1.2.1.47). Catalysed by aldehyde dehydrogenase family 9 member A1: ALDH9A1.
* Protein lysine <=> Procollagen 5-hydroxy-L-lysine. Protein lysine + 2-Oxoglutarate + Oxygen <=> Procollagen 5-hydroxy-L-lysine + Succinate + CO2 (R03376, EC 1.14.11.4). Catalysed by lysyl hydroxylase/galactosyltransferase/glucosyltransferase: PLOD3 (308359470).
* Procollagen 5-hydroxy-L-lysine <=> 5-(D-Galactosyloxy)-L-lysine-procollagen. UDP-alpha-D-galactose + Procollagen 5-hydroxy-L-lysine <=> UDP + 5-(D-Galactosyloxy)-L-lysine-procollagen (R03380, EC 2.4.1.50). Catalysed by collagen beta-1,O-galactosyltransferase: COLGALT1 (308344066), COLGALT2 (308356153); lysyl hydroxylase/galactosyltransferase/glucosyltransferase: PLOD3.
* 1-(1-Alkenyl)-sn-glycero-3-phosphoethanolamine <=> sn-Glycero-3-phosphoethanolamine. 1-(1-Alkenyl)-sn-glycero-3-phosphoethanolamine + H2O <=> Aldehyde + sn-Glycero-3-phosphoethanolamine (R03415, EC 3.3.2.2). Catalysed by alkenylglycerophosphocholine hydrolase: TMEM86A (308351284), TMEM86B (308358814).
* N6,N6,N6-Trimethyl-L-lysine <=> (3S)-3-Hydroxy-N6,N6,N6-trimethyl-L-lysine. N6,N6,N6-Trimethyl-L-lysine + 2-Oxoglutarate + Oxygen <=> (3S)-3-Hydroxy-N6,N6,N6-trimethyl-L-lysine + Succinate + CO2 (R03451, EC 1.14.11.8). Catalysed by trimethyllysine dioxygenase: TMLHE (308359921).
* 1D-myo-Inositol 3,4,5,6-tetrakisphosphate <=> 1D-myo-Inositol 1,3,4,5,6-pentakisphosphate. ATP + 1D-myo-Inositol 3,4,5,6-tetrakisphosphate <=> ADP + 1D-myo-Inositol 1,3,4,5,6-pentakisphosphate (R03479, EC 2.7.1.134). Catalysed by inositol-1,3,4-trisphosphate 5/6-kinase / inositol-tetrakisphosphate 1-kinase: ITPK1.
* Carbamate <=> Carbamoyl phosphate. ATP + Carbamate <=> ADP + Carbamoyl phosphate (R01395, EC 6.3.5.5). Catalysed by carbamoyl-phosphate synthase / aspartate carbamoyltransferase / dihydroorotase: CAD.
* L-Selenocysteine <=> L-Alanine + Hydrogen selenide. L-Selenocysteine + Reduced acceptor <=> Hydrogen selenide + L-Alanine + Acceptor (R03599, EC 4.4.1.16). Catalysed by selenocysteine lyase: SCLY (308339964).
* Hydrogen selenide <=> Selenophosphoric acid. ATP + Hydrogen selenide + H2O <=> AMP + Selenophosphoric acid + Orthophosphate (R03595, EC 2.7.9.3). Catalysed by selenide, water dikinase: SEPHS1 (308347265), SEPHS2 (308359158).
* Selenophosphoric acid <=> L-Selenocysteinyl-tRNA(Sec). O-Phosphoseryl-tRNA(Sec) + Selenophosphoric acid + H2O <=> L-Selenocysteinyl-tRNA(Sec) + 2 Orthophosphate (R08224, EC 2.9.1.2). Catalysed by O-phospho-L-seryl-tRNASec:L-selenocysteinyl-tRNA synthase: SEPSECS (308338500).
* (9Z,11E)-(13S)-13-Hydroperoxyoctadeca-9,11-dienoic acid <=> Linoleate. Linoleate + Oxygen <=> (9Z,11E)-(13S)-13-Hydroperoxyoctadeca-9,11-dienoic acid (R03626, EC 1.13.11.33). Catalysed by arachidonate 15-lipoxygenase: LOC308357445 (308357445).
* Linoleate <=> Phosphatidylcholine. Phosphatidylcholine + H2O <=> 1-Acyl-sn-glycero-3-phosphocholine + Linoleate (R07064, EC 3.1.1.4). Catalysed by secretory phospholipase A2: PLA2G12A, PLA2G2F, LOC308342230, PLA2G2C, LOC308342232, LOC308342233, PLA2G1B, PLA2G3, PLA2G12B, PLA2G10; phospholipase B1, membrane-associated: PLB1; cytosolic phospholipase A2: LOC308345627, PLA2G4E, PLA2G4D, PLA2G4F, PLA2G4A; calcium-independent phospholipase A2: PLA2G6.
* Glutaminyl-tRNA <=> L-Glutamine. ATP + L-Glutamine + tRNA(Gln) <=> AMP + Diphosphate + Glutaminyl-tRNA (R03652, EC 6.1.1.18). Catalysed by glutaminyl-tRNA synthetase: QARS1 (308346715).
* L-Dopachrome <=> 5,6-Dihydroxyindole-2-carboxylate (R03673, EC 5.3.3.12). Catalysed by dopachrome tautomerase: DCT (308340168).
* 5,6-Dihydroxyindole-2-carboxylate <=> 5,6-Indolequinone-2-carboxylic acid. 2 5,6-Dihydroxyindole-2-carboxylate + Oxygen <=> 2 5,6-Indolequinone-2-carboxylic acid + 2 H2O (R08965, EC 1.14.18.-). Catalysed by tyrosinase-related protein 1: TYRP1 (308353760).
* Aminoacetone <=> Methylglyoxal. Aminoacetone + H2O + Oxygen <=> Methylglyoxal + Ammonia + Hydrogen peroxide (R02529, EC 1.4.3.21). Catalysed by primary-amine oxidase: AOC2, AOC3, LOC308357093.
* Tryparedoxin <=> Tryparedoxin disulfide. 2'-Deoxyribonucleoside diphosphate + Tryparedoxin disulfide + H2O <=> Ribonucleoside diphosphate + Tryparedoxin (R08363, EC 1.17.4.1). Catalysed by ribonucleoside-diphosphate reductase subunit M2: RRM2B, RRM2.
* Protein lysine <=> Protein N6-methyl-L-lysine. Protein lysine + S-Adenosyl-L-methionine <=> Protein N6-methyl-L-lysine + S-Adenosyl-L-homocysteine (R03875, EC 2.1.1.354, 2.1.1.355, 2.1.1.357, 2.1.1.360, 2.1.1.364, 2.1.1.367). Catalysed by [histone H3]-lysine4 N-trimethyltransferase MLL1: KMT2A (308350227); [histone H3]-lysine4 N-trimethyltransferase MLL5: KMT2E (308351949); [histone H3]-lysine4 N-trimethyltransferase SETD1: SETD1B (308354110), SETD1A (308359617); [histone H3]-lysine79 N-trimethyltransferase: DOT1L (308353181); [histone H3]-lysine4 N-methyltransferase: SETD7 (308337537); [histone H3]-lysine9 N-trimethyltransferase PRDM2: PRDM2 (308340923); [histone H3]-lysine4 N-trimethyltransferase MLL4: KMT2B (308358227); [histone H3]-lysine36 N-dimethyltransferase NSD1: NSD1 (308342906); [histone H3]-lysine9 N-methyltransferase: PRDM16 (308342024).
* Protein N6-methyl-L-lysine <=> Protein N6,N6-dimethyl-L-lysine. S-Adenosyl-L-methionine + Protein N6-methyl-L-lysine <=> S-Adenosyl-L-homocysteine + Protein N6,N6-dimethyl-L-lysine (R04866, EC 2.1.1.354, 2.1.1.355, 2.1.1.357, 2.1.1.360). Catalysed by [histone H3]-lysine4 N-trimethyltransferase MLL1: KMT2A; [histone H3]-lysine4 N-trimethyltransferase MLL5: KMT2E; [histone H3]-lysine4 N-trimethyltransferase SETD1: SETD1B, SETD1A; [histone H3]-lysine79 N-trimethyltransferase: DOT1L; [histone H3]-lysine9 N-trimethyltransferase PRDM2: PRDM2; [histone H3]-lysine4 N-trimethyltransferase MLL4: KMT2B; [histone H3]-lysine36 N-dimethyltransferase NSD1: NSD1.
* Protein N6,N6-dimethyl-L-lysine <=> Protein N6,N6,N6-trimethyl-L-lysine. S-Adenosyl-L-methionine + Protein N6,N6-dimethyl-L-lysine <=> S-Adenosyl-L-homocysteine + Protein N6,N6,N6-trimethyl-L-lysine (R04867, EC 2.1.1.354, 2.1.1.355, 2.1.1.360). Catalysed by [histone H3]-lysine4 N-trimethyltransferase MLL1: KMT2A; [histone H3]-lysine4 N-trimethyltransferase MLL5: KMT2E; [histone H3]-lysine4 N-trimethyltransferase SETD1: SETD1B, SETD1A; [histone H3]-lysine79 N-trimethyltransferase: DOT1L; [histone H3]-lysine9 N-trimethyltransferase PRDM2: PRDM2; [histone H3]-lysine4 N-trimethyltransferase MLL4: KMT2B; [histone H3]-lysine36 N-dimethyltransferase NSD1: NSD1.
* Glutaminyl-tRNA <=> L-Glutamyl-tRNA(Gln). Glutaminyl-tRNA + L-Glutamate + Orthophosphate + ADP <=> L-Glutamyl-tRNA(Gln) + L-Glutamine + ATP + H2O (R03905, EC 6.3.5.7). Catalysed by aspartyl-tRNA(Asn)/glutamyl-tRNA(Gln) amidotransferase subunit B: GATB (308338495).
* Chondroitin <=> Dermatan (R04104, EC 5.1.3.19). Catalysed by chondroitin-glucuronate 5-epimerase: DSE (308345081), DSEL (308354161).
* 3-Hydroxyisovaleryl-CoA <=> 3-Methylcrotonyl-CoA. 3-Hydroxyisovaleryl-CoA <=> 3-Methylcrotonyl-CoA + H2O (R04137, EC 4.2.1.17). Catalysed by enoyl-CoA hydratase: ECHS1; enoyl-CoA hydratase / 3-hydroxyacyl-CoA dehydrogenase / 3,2-trans-enoyl-CoA isomerase: EHHADH; enoyl-CoA hydratase / long-chain 3-hydroxyacyl-CoA dehydrogenase: HADHA.
* 2-Acyl-1-alkyl-sn-glycero-3-phosphate <=> 1-Alkyl-2-acylglycerol. 2-Acyl-1-alkyl-sn-glycero-3-phosphate + H2O <=> 1-Alkyl-2-acylglycerol + Orthophosphate (R04162, EC 3.1.3.4). Catalysed by phospholipid phosphatase: PLPP3, PLPP1, PLPP2.
* alpha-D-Galactosyl-(1->4)-beta-D-galactosyl-(1->4)-beta-D-glucosyl-(1<->1)-ceramide <=> Lactosylceramide. alpha-D-Galactosyl-(1->4)-beta-D-galactosyl-(1->4)-beta-D-glucosyl-(1<->1)-ceramide + H2O <=> D-Galactose + Lactosylceramide (R03618, EC 3.2.1.22). Catalysed by alpha-galactosidase: GLA.
* (2S,3S)-3-Hydroxy-2-methylbutanoyl-CoA <=> 2-Methylacetoacetyl-CoA. (2S,3S)-3-Hydroxy-2-methylbutanoyl-CoA + NAD+ <=> 2-Methylacetoacetyl-CoA + NADH + H+ (R04203, EC 1.1.1.35). Catalysed by enoyl-CoA hydratase / 3-hydroxyacyl-CoA dehydrogenase / 3,2-trans-enoyl-CoA isomerase: EHHADH.
* (2S,3S)-3-Hydroxy-2-methylbutanoyl-CoA <=> 2-Methylbut-2-enoyl-CoA. (2S,3S)-3-Hydroxy-2-methylbutanoyl-CoA <=> 2-Methylbut-2-enoyl-CoA + H2O (R04204, EC 4.2.1.17). Catalysed by enoyl-CoA hydratase: ECHS1; enoyl-CoA hydratase / 3-hydroxyacyl-CoA dehydrogenase / 3,2-trans-enoyl-CoA isomerase: EHHADH; enoyl-CoA hydratase / long-chain 3-hydroxyacyl-CoA dehydrogenase: HADHA.
* 2-Methylbut-2-enoyl-CoA <=> (S)-2-Methylbutanoyl-CoA. (S)-2-Methylbutanoyl-CoA + Acceptor <=> 2-Methylbut-2-enoyl-CoA + Reduced acceptor (R03172, EC 1.3.8.7). Catalysed by acyl-CoA dehydrogenase: ACADM.
* 2-Aminoethylphosphonate <=> CMP-2-aminoethylphosphonate. CTP + 2-Aminoethylphosphonate <=> Diphosphate + CMP-2-aminoethylphosphonate (R04247, EC 2.7.7.14). Catalysed by ethanolamine-phosphate cytidylyltransferase: PCYT2.
* 1-(1-Alkenyl)-sn-glycero-3-phosphoethanolamine <=> O-1-Alk-1-enyl-2-acyl-sn-glycero-3-phosphoethanolamine. Acyl-CoA + 1-(1-Alkenyl)-sn-glycero-3-phosphoethanolamine <=> CoA + O-1-Alk-1-enyl-2-acyl-sn-glycero-3-phosphoethanolamine (R04413, EC 2.3.1.121). Catalysed by lysophospholipid acyltransferase: LPCAT4.
* O-1-Alk-1-enyl-2-acyl-sn-glycero-3-phosphoethanolamine <=> 2-Acyl-1-(1-alkenyl)-sn-glycero-3-phosphate. O-1-Alk-1-enyl-2-acyl-sn-glycero-3-phosphoethanolamine + H2O <=> 2-Acyl-1-(1-alkenyl)-sn-glycero-3-phosphate + Ethanolamine (R07385, EC 3.1.4.4). Catalysed by phospholipase D1/2: PLD2, PLD1; phospholipase D3/4: PLD4, PLD3.
* Phosphatidylinositol-3,4,5-trisphosphate <=> 1-Phosphatidyl-D-myo-inositol 4,5-bisphosphate. ATP + 1-Phosphatidyl-D-myo-inositol 4,5-bisphosphate <=> ADP + Phosphatidylinositol-3,4,5-trisphosphate (R04545, EC 2.7.1.153). Catalysed by phosphatidylinositol-4,5-bisphosphate 3-kinase catalytic subunit alpha/beta/delta: PIK3CB (308339493), PIK3CD (308341232), PIK3CA (308355353); phosphatidylinositol-4,5-bisphosphate 3-kinase catalytic subunit gamma: PIK3CG (308352407).
* D-Galactosyl-N-acetyl-D-galactosaminyl-(N-acetylneuraminyl)-D-galactosyl-D-glucosylceramide <=> N-Acetyl-D-galactosaminyl-(N-acetylneuraminyl)-D-galactosyl-D-glucosylceramide. D-Galactosyl-N-acetyl-D-galactosaminyl-(N-acetylneuraminyl)-D-galactosyl-D-glucosylceramide + H2O <=> N-Acetyl-D-galactosaminyl-(N-acetylneuraminyl)-D-galactosyl-D-glucosylceramide + D-Galactose (R04633, EC 3.2.1.23). Catalysed by beta-galactosidase: GLB1.
* GM3 <=> Lactosylceramide. Lactosylceramide + N-Acetylneuraminate <=> GM3 + H2O (R03491, EC 3.2.1.18). Catalysed by sialidase-2/3/4: NEU2, NEU4, NEU3.
* 5-Hydroxyindoleacetaldehyde <=> 5-Hydroxyindoleacetate. 5-Hydroxyindoleacetaldehyde + NAD+ + H2O <=> 5-Hydroxyindoleacetate + H+ + NADH (R04903, EC 1.2.1.3). Catalysed by aldehyde dehydrogenase family 9 member A1: ALDH9A1.
* 5-Hydroxyindoleacetaldehyde <=> 5-Hydroxyindoleacetate. 5-Hydroxyindoleacetaldehyde + Oxygen + H2O <=> 5-Hydroxyindoleacetate + Hydrogen peroxide (R04904, EC 1.2.3.1). Catalysed by aldehyde oxidase: LOC308340042, LOC308340044, LOC308340373.
* Se-Methyl-L-selenocysteine <=> Methaneselenol. Se-Methyl-L-selenocysteine + H2O <=> Pyruvate + Ammonia + Methaneselenol (R09366, EC 4.4.1.13). Catalysed by kynurenine---oxoglutarate transaminase / cysteine-S-conjugate beta-lyase / glutamine---phenylpyruvate transaminase: KYAT3, KYAT1.
* L-Selenocystathionine <=> Selenohomocysteine. L-Selenocystathionine + H2O <=> Selenohomocysteine + Ammonia + Pyruvate (R04941, EC 4.4.1.13). Catalysed by kynurenine---oxoglutarate transaminase / cysteine-S-conjugate beta-lyase / glutamine---phenylpyruvate transaminase: KYAT3, KYAT1.
* GA1 <=> GA2. GA1 + H2O <=> GA2 + D-Galactose (R05112, EC 3.2.1.23). Catalysed by beta-galactosidase: GLB1.
* GD1a <=> GM1b. CMP-N-acetylneuraminate + GM1b <=> CMP + GD1a (R05959, EC 2.4.3.7). Catalysed by N-acetylgalactosaminide alpha-2,6-sialyltransferase (sialyltransferase 7D): ST6GALNAC4.
* Globo-H <=> Galactosylgloboside. GDP-L-fucose + Galactosylgloboside <=> GDP + Globo-H (R05968, EC 2.4.1.69). Catalysed by galactoside 2-L-fucosyltransferase 1/2: LOC308358595.
* Type IA glycolipid <=> IV2Fuc-Lc4Cer. UDP-N-acetyl-D-galactosamine + IV2Fuc-Lc4Cer <=> UDP + Type IA glycolipid (R06167, EC 2.4.1.40). Catalysed by histo-blood group ABO system transferase: ABO.
* L-Allothreonine <=> Glycine. L-Allothreonine <=> Glycine + Acetaldehyde (R06171, EC 4.1.2.48). Catalysed by threonine aldolase: LOC308357523.
* Type II A antigen <=> IV2Fuc-nLc4Cer. UDP-N-acetyl-D-galactosamine + IV2Fuc-nLc4Cer <=> UDP + Type II A antigen (R06187, EC 2.4.1.40). Catalysed by histo-blood group ABO system transferase: ABO.
* Gal-TypeIIA glycolipid <=> Type IIIH glycolipid. GDP-L-fucose + Gal-TypeIIA glycolipid <=> GDP + Type IIIH glycolipid (R06031, EC 2.4.1.69). Catalysed by galactoside 2-L-fucosyltransferase 1/2: LOC308358595.
* Type IIIH glycolipid <=> Type IIIA glycolipid. UDP-N-acetyl-D-galactosamine + Type IIIH glycolipid <=> UDP + Type IIIA glycolipid (R06197, EC 2.4.1.40). Catalysed by histo-blood group ABO system transferase: ABO.
* 20-HETE <=> Arachidonate. Arachidonate + [Reduced NADPH---hemoprotein reductase] + Oxygen <=> 20-HETE + [Oxidized NADPH---hemoprotein reductase] + H2O (R07041, EC 1.14.14.80). Catalysed by long-chain fatty acid omega-monooxygenase: CYP2U1 (308339033).
* 11H-14,15-EETA <=> 15(S)-HPETE. 15(S)-HPETE <=> 11H-14,15-EETA (R07043, EC 1.14.14.1). Catalysed by cytochrome P450 family 2 subfamily C: LOC308355220; cytochrome P450 family 2 subfamily J: CYP2J2.
* 15(S)-HPETE <=> Arachidonate. Arachidonate + Oxygen <=> 15(S)-HPETE (R01593, EC 1.13.11.33). Catalysed by arachidonate 15-lipoxygenase: LOC308357445.
* 15(S)-HPETE <=> 15H-11,12-EETA (R07042, EC 1.14.14.1). Catalysed by cytochrome P450 family 2 subfamily C: LOC308355220; cytochrome P450 family 2 subfamily J: CYP2J2.
* 15H-11,12-EETA <=> 11,12,15-THETA. 15H-11,12-EETA + H2O <=> 11,12,15-THETA (R07044, EC 1.14.14.1). Catalysed by cytochrome P450 family 2 subfamily J: CYP2J2.
* 11H-14,15-EETA <=> 11,14,15-THETA. 11H-14,15-EETA + H2O <=> 11,14,15-THETA (R07045, EC 1.14.14.1). Catalysed by cytochrome P450 family 2 subfamily J: CYP2J2.
* 19(S)-HETE <=> Arachidonate. Arachidonate + [Reduced NADPH---hemoprotein reductase] + Oxygen <=> 19(S)-HETE + [Oxidized NADPH---hemoprotein reductase] + H2O (R07046, EC 1.14.14.1, 1.14.14.80). Catalysed by cytochrome P450 family 2 subfamily J: CYP2J2; long-chain fatty acid omega-monooxygenase: CYP2U1.
* 9(10)-EpOME <=> Linoleate. Linoleate + Oxygen + NADPH + H+ <=> 9(10)-EpOME + NADP+ + H2O (R07055, EC 1.14.14.1). Catalysed by cytochrome P450 family 1 subfamily A2: LOC308346257; cytochrome P450 family 2 subfamily C: LOC308355220; cytochrome P450 family 2 subfamily J: CYP2J2.
* 12(13)-EpOME <=> Linoleate. Linoleate + Oxygen + NADPH + H+ <=> 12(13)-EpOME + NADP+ + H2O (R07056, EC 1.14.14.1). Catalysed by cytochrome P450 family 1 subfamily A2: LOC308346257; cytochrome P450 family 2 subfamily C: LOC308355220; cytochrome P450 family 2 subfamily J: CYP2J2.
* 1-(1-Alkenyl)-sn-glycero-3-phosphoethanolamine <=> O-1-Alk-1-enyl-2-acyl-sn-glycero-3-phosphoethanolamine. O-1-Alk-1-enyl-2-acyl-sn-glycero-3-phosphoethanolamine + H2O <=> 1-(1-Alkenyl)-sn-glycero-3-phosphoethanolamine + Carboxylate (R07379, EC 3.1.1.4). Catalysed by secretory phospholipase A2: PLA2G12A, PLA2G2F, LOC308342230, PLA2G2C, LOC308342232, LOC308342233, PLA2G1B, PLA2G3, PLA2G12B, PLA2G10; phospholipase B1, membrane-associated: PLB1; cytosolic phospholipase A2: LOC308345627, PLA2G4E, PLA2G4D, PLA2G4F, PLA2G4A; calcium-independent phospholipase A2: PLA2G6.
* 1-(1-Alkenyl)-sn-glycero-3-phosphoethanolamine <=> 1-(1-Alkenyl)-sn-glycerol. 1-(1-Alkenyl)-sn-glycero-3-phosphoethanolamine + H2O <=> 1-(1-Alkenyl)-sn-glycerol + Ethanolamine phosphate (R07380, EC 3.1.4.-). Catalysed by ectonucleotide pyrophosphatase/phosphodiesterase family member 6: ENPP6 (308337802).
* 1-(1-Alkenyl)-sn-glycero-3-phosphoethanolamine <=> 1-(1-Alkenyl)-sn-glycero-3-phosphate. 1-(1-Alkenyl)-sn-glycero-3-phosphoethanolamine + H2O <=> 1-(1-Alkenyl)-sn-glycero-3-phosphate + Ethanolamine (R07388, EC 3.1.4.39). Catalysed by ectonucleotide pyrophosphatase/phosphodiesterase family member 2: ENPP2 (308340666); lysophospholipase D: GDPD1 (308357325), GDPD3 (308359190).
* (R)-Lipoate <=> Lipoyl-AMP. ATP + (R)-Lipoate <=> Diphosphate + Lipoyl-AMP (R07770, EC 6.3.1.20). Catalysed by medium-chain acyl-CoA ligase / lipoate-activating enzyme: ACSM1.
* 9-cis-Retinal <=> 9-cis-Retinoic acid. 9-cis-Retinal + Oxygen + H2O <=> 9-cis-Retinoic acid + Hydrogen peroxide (R08384, EC 1.2.3.1). Catalysed by aldehyde oxidase: LOC308340042, LOC308340044, LOC308340373.
* 9-cis-Retinal <=> 9-cis-Retinoic acid. 9-cis-Retinal + NAD+ + H2O <=> 9-cis-Retinoic acid + NADH + H+ (R08385, EC 1.2.1.36). Catalysed by retinal dehydrogenase: ALDH1A2, ALDH1A3, ALDH1A1.
* Links Long-chain acyl-CoA and CoA. Long-chain acyl-CoA + H2O <=> Long-chain fatty acid + CoA (R09450, EC 3.1.2.2). Catalysed by acyl-coenzyme A thioesterase 7: ACOT7.
* Phosphatidylinositol-3,4,5-trisphosphate <=> 1-Phosphatidyl-1D-myo-inositol 3,4-bisphosphate. Phosphatidylinositol-3,4,5-trisphosphate + H2O <=> 1-Phosphatidyl-1D-myo-inositol 3,4-bisphosphate + Orthophosphate (R09827, EC 3.1.3.36, 3.1.3.86). Catalysed by phosphatidylinositol-3,4,5-trisphosphate 5-phosphatase 2: INPPL1 (308350573); inositol polyphosphate 5-phosphatase INPP5E: INPP5E; synaptojanin: SYNJ1, SYNJ2.
* Leukotriene C4 <=> Leukotriene D4. Leukotriene C4 + H2O <=> Leukotriene D4 + L-Glutamate (R09875, EC 3.4.19.14). Catalysed by gamma-glutamyltranspeptidase / glutathione hydrolase / leukotriene-C4 hydrolase: GGT5, GGT1.
* N-Acetylaspartylglutamylglutamate <=> N-Acetylaspartylglutamate. N-Acetylaspartylglutamylglutamate + H2O <=> N-Acetylaspartylglutamate + L-Glutamate (R10688, EC 3.4.17.21). Catalysed by glutamate carboxypeptidase II (folate hydrolase 1): FOLH1 (308350638).
* N-Acetylaspartylglutamate <=> N-Acetyl-L-aspartate. ATP + N-Acetyl-L-aspartate + L-Glutamate <=> ADP + Orthophosphate + N-Acetylaspartylglutamate (R10678, EC 6.3.2.41, 6.3.2.42). Catalysed by N-acetylaspartylglutamate/N-acetylaspartylglutamylglutamate synthase: RIMKLA (308341428).
* N-Acetylaspartylglutamate <=> N-Acetyl-L-aspartate. N-Acetylaspartylglutamate + H2O <=> N-Acetyl-L-aspartate + L-Glutamate (R10687, EC 3.4.17.21). Catalysed by glutamate carboxypeptidase II (folate hydrolase 1): FOLH1.
* N-Acetylaspartylglutamylglutamate <=> N-Acetylaspartylglutamate. ATP + N-Acetylaspartylglutamate + L-Glutamate <=> ADP + Orthophosphate + N-Acetylaspartylglutamylglutamate (R10693, EC 6.3.2.42). Catalysed by N-acetylaspartylglutamate/N-acetylaspartylglutamylglutamate synthase: RIMKLA.
* 1-Phosphatidyl-1D-myo-inositol 3,5-bisphosphate <=> 1-Phosphatidyl-1D-myo-inositol 5-phosphate. 1-Phosphatidyl-1D-myo-inositol 3,5-bisphosphate + H2O <=> 1-Phosphatidyl-1D-myo-inositol 5-phosphate + Orthophosphate (R10928, EC 3.1.3.95). Catalysed by myotubularin-related protein 1/2: MTMR1 (308337582), MTMR2 (308350659); myotubularin-related protein 3/4: MTMR3 (308354558), MTMR4 (308357558); myotubularin-related protein 14: MTMR14 (308343619).
* 1-Phosphatidyl-1D-myo-inositol 5-phosphate <=> 1-Phosphatidyl-D-myo-inositol 4,5-bisphosphate. ATP + 1-Phosphatidyl-1D-myo-inositol 5-phosphate <=> ADP + 1-Phosphatidyl-D-myo-inositol 4,5-bisphosphate (R05803, EC 2.7.1.149). Catalysed by 1-phosphatidylinositol-5-phosphate 4-kinase: PIP4K2A (308347330), PIP4K2C (308347785), PIP4K2B (308356783).
* (S)-2-Aminobutanoate <=> gamma-L-Glutamyl-L-2-aminobutyrate. ATP + L-Glutamate + (S)-2-Aminobutanoate <=> ADP + Orthophosphate + gamma-L-Glutamyl-L-2-aminobutyrate (R10993, EC 6.3.2.2). Catalysed by glutamate---cysteine ligase catalytic subunit: GCLC.
* Isomaltose <=> D-Glucose. Isomaltose + H2O <=> alpha-D-Glucose + D-Glucose (R01718, EC 3.2.1.10). Catalysed by sucrase-isomaltase: SI.
* 1-Phosphatidyl-1D-myo-inositol 3,5-bisphosphate <=> 1-Phosphatidyl-1D-myo-inositol 3-phosphate. 1-Phosphatidyl-1D-myo-inositol 3,5-bisphosphate + H2O <=> 1-Phosphatidyl-1D-myo-inositol 3-phosphate + Orthophosphate (R12124, EC 3.1.3.-). Catalysed by phosphatidylinositol 3,5-bisphosphate 5-phosphatase: FIG4 (308344623).
* Polyprenol <=> Dolichol. Dolichol + NADP+ <=> Polyprenol + NADPH + H+ (R12299, EC 1.3.1.94). Catalysed by 3-oxo-5-alpha-steroid 4-dehydrogenase 3 / polyprenol reductase: SRD5A3.
* Dolichal <=> ditrans,polycis-Polyprenal. Dolichal + NADP+ <=> ditrans,polycis-Polyprenal + NADPH + H+ (R13444, EC 1.3.1.94). Catalysed by 3-oxo-5-alpha-steroid 4-dehydrogenase 3 / polyprenol reductase: SRD5A3.
* C22966 <=> C22967. C22966 + H2O <=> C22967 + Unsaturated fatty acid (R13395, EC 3.1.1.-). Catalysed by post-GPI attachment to proteins factor 3: PGAP3.
* Globo-H <=> Globo-A. Globo-H + UDP-N-acetyl-D-galactosamine <=> Globo-A + UDP (R13171, EC 2.4.1.40). Catalysed by histo-blood group ABO system transferase: ABO.
* Globo-H <=> Globo-B. Globo-H + UDP-D-galactose <=> Globo-B + UDP (R13172, EC 2.4.1.37). Catalysed by histo-blood group ABO system transferase: ABO.
* (GlcN)1 (Man)3 (EtN)2 (P)2 (protein)1 (Ino-P)1 <=> (GalNAc)1 (GlcN)1 (Man)3 (EtN)2 (P)2 (protein)1 (Ino-P)1. UDP-N-acetyl-D-galactosamine + G13046 <=> UDP + G13350 (R13390). Catalysed by post-GPI attachment to proteins factor 4: PGAP4 (308353565).
* (GalNAc)1 (GlcN)1 (Man)3 (EtN)2 (P)2 (protein)1 (Ino-P)1 <=> (Gal)1 (GalNAc)1 (GlcN)1 (Man)3 (EtN)2 (P)2 (protein)1 (Ino-P)1. UDP-D-galactose + G13350 <=> UDP + G13351 (R13391, EC 2.4.1.62). Catalysed by ganglioside galactosyltransferase: B3GALT4.
* Acyl-[acyl-carrier protein] + Malonyl-[acyl-carrier protein] <=> 3-Oxoacyl-[acyl-carrier protein] + CO2 + Acyl-carrier protein (R02768, EC 2.3.1.179). Catalysed by 3-oxoacyl-[acyl-carrier-protein] synthase II: OXSM.

Other genes on the map:
* UQCRC2 (308359864): ubiquinol-cytochrome c reductase core subunit 2 [K00415]
* UQCRH (308341119): ubiquinol-cytochrome c reductase subunit 6 [K00416]
* UQCRQ (308342788): ubiquinol-cytochrome c reductase subunit 8 [K00418]
* UQCR10 (308354506): ubiquinol-cytochrome c reductase subunit 9 [K00419]
* SCD (308355207): stearoyl-CoA desaturase (Delta-9 desaturase) [K00507; EC 1.14.19.1]
* ST6GAL2 (308349631): beta-galactoside alpha-2,6-sialyltransferase (sialyltransferase 2) [K00779; EC 2.4.3.1]
* ATP4A (308358802): H+/K+-exchanging ATPase subunit alpha [K01542; EC 7.2.2.19]
* ATP4B (308339961): H+/K+-exchanging ATPase subunit beta [K01543; EC 7.2.2.19]
* ATP12A (308339928): non-gastric H+/K+-exchanging ATPase [K01544; EC 7.2.2.19]
* GLCE (308345434): heparosan-N-sulfate-glucuronate 5-epimerase [K01793; EC 5.1.3.17]
* ATP5PB (308341556): F-type H+-transporting ATPase subunit b [K02127]
* ATP5ME (308339164): F-type H+-transporting ATPase subunit e [K02129]
* ATP5MF (308359797): F-type H+-transporting ATPase subunit f [K02130]
* ATP5F1A (308354138): F-type H+-transporting ATPase subunit alpha [K02132]
* ATP5F1B (308346894): F-type H+-transporting ATPase subunit beta [K02133; EC 7.1.2.2]
* ATP5F1D (308346486): F-type H+-transporting ATPase subunit delta [K02134]
* ATP5F1E (308337934): F-type H+-transporting ATPase subunit epsilon [K02135]
* LOC308358275 (308358275): F-type H+-transporting ATPase subunit epsilon [K02135]
* LOC308340195 (308340195): F-type H+-transporting ATPase subunit gamma [K02136]
* ATP5F1C (308348478): F-type H+-transporting ATPase subunit gamma [K02136]
* LOC308345973 (308345973): F-type H+-transporting ATPase subunit d [K02138]
* ATP5PD (308356684): F-type H+-transporting ATPase subunit d [K02138]
* ATP5MG (308351771): F-type H+-transporting ATPase subunit g [K02140]
* ATP6V1H (308341771): V-type H+-transporting ATPase subunit H [K02144]
* ATP6V1B2 (308338769): V-type H+-transporting ATPase subunit B [K02147]
* ATP6V1B1 (308349667): V-type H+-transporting ATPase subunit B [K02147]
* ATP6V1C1 (308342520): V-type H+-transporting ATPase subunit C [K02148]
* ATP6V1C2 (308349457): V-type H+-transporting ATPase subunit C [K02148]
* ATP6V1D (308345866): V-type H+-transporting ATPase subunit D [K02149]
* ATP6V1E1 (308348173): V-type H+-transporting ATPase subunit E [K02150]
* ATP6V1E2 (308349634): V-type H+-transporting ATPase subunit E [K02150]
* ATP6V1G2 (308345202): V-type H+-transporting ATPase subunit G [K02152]
* ATP6V1G1 (308352889): V-type H+-transporting ATPase subunit G [K02152]
* ATP6V1G3 (308356239): V-type H+-transporting ATPase subunit G [K02152]
* ATP6V0E1 (308342749): V-type H+-transporting ATPase subunit e [K02153]
* TCIRG1 (308350977): V-type H+-transporting ATPase subunit a [K02154]
* ATP6V0A4 (308352202): V-type H+-transporting ATPase subunit a [K02154]
* ATP6V0A2 (308353920): V-type H+-transporting ATPase subunit a [K02154]
* ATP6V0A1 (308357488): V-type H+-transporting ATPase subunit a [K02154]
* COX17 (308347875): cytochrome c oxidase assembly protein subunit 17 [K02260]
* COX4I2 (308349659): cytochrome c oxidase subunit 4 [K02263]
* COX4I1 (308357994): cytochrome c oxidase subunit 4 [K02263]
* COX5A (308345545): cytochrome c oxidase subunit 5a [K02264]
* COX6A1 (308354107): cytochrome c oxidase subunit 6a [K02266]
* COX6A2 (308359217): cytochrome c oxidase subunit 6a [K02266]
* LOC308341718 (308341718): cytochrome c oxidase subunit 6b [K02267]
* COX6B2 (308358701): cytochrome c oxidase subunit 6b [K02267]
* COX6B1 (308358932): cytochrome c oxidase subunit 6b [K02267]
* COX6C (308340825): cytochrome c oxidase subunit 6c [K02268]
* LOC308354128 (308354128): cytochrome c oxidase subunit 6c [K02268]
* LOC308355177 (308355177): cytochrome c oxidase subunit 6c [K02268]
* COX7A2 (308344013): cytochrome c oxidase subunit 7a [K02270]
* COX7A2L (308348896): cytochrome c oxidase subunit 7a [K02270]
* COX7A1 (308358014): cytochrome c oxidase subunit 7a [K02270]
* COX7B2 (308338414): cytochrome c oxidase subunit 7b [K02271]
* COX7B (308359895): cytochrome c oxidase subunit 7b [K02271]
* COX7C (308343090): cytochrome c oxidase subunit 7c [K02272]
* COX8A (308337599): cytochrome c oxidase subunit 8 [K02273]
* ATP6V0B (308342371): V-type H+-transporting ATPase 21kDa proteolipid subunit [K03661]
* NDUFA2 (308343107): NADH dehydrogenase (ubiquinone) 1 alpha subcomplex subunit 2 [K03946]
* NDUFA3 (308358563): NADH dehydrogenase (ubiquinone) 1 alpha subcomplex subunit 3 [K03947]
* NDUFA8 (308353791): NADH dehydrogenase (ubiquinone) 1 alpha subcomplex subunit 8 [K03952]
* NDUFA9 (308346900): NADH dehydrogenase (ubiquinone) 1 alpha subcomplex subunit 9 [K03953]
* NDUFAB1 (308359816): NADH dehydrogenase (ubiquinone) 1 alpha/beta subcomplex 1, acyl-carrier protein [K03955]
* NDUFB2 (308352157): NADH dehydrogenase (ubiquinone) 1 beta subcomplex subunit 2 [K03958]
* NDUFB5 (308341792): NADH dehydrogenase (ubiquinone) 1 beta subcomplex subunit 5 [K03961]
* NDUFB8 (308354701): NADH dehydrogenase (ubiquinone) 1 beta subcomplex subunit 8 [K03964]
* NDUFB10 (308359102): NADH dehydrogenase (ubiquinone) 1 beta subcomplex subunit 10 [K03966]
* GPAA1 (308342317): GPI-anchor transamidase subunit GAA1 [K05289]
* PIGK (308341527): GPI-anchor transamidase subunit K [K05290]
* PIGT (308348556): GPI-anchor transamidase subunit T [K05292]
* LOC308339856 (308339856): cytochrome c [K08738]
* LOC308351830 (308351830): cytochrome c [K08738]
* CYCS (308352314): cytochrome c [K08738]
* CHST8 (308358255): carbohydrate 4-sulfotransferase 8 [K09672; EC 2.8.2.-]
* NDUFB11 (308337253): NADH dehydrogenase (ubiquinone) 1 beta subcomplex subunit 11 [K11351]
* PFKFB2 (308356188): 6-phosphofructo-2-kinase / fructose-2,6-biphosphatase 2 [K19029; EC 2.7.1.105, 3.1.3.46]

Modules complete in this genome:
* C10-C20 isoprenoid biosynthesis, non-plant eukaryotes (M00367)
* Ubiquinone biosynthesis, eukaryotes, 4-hydroxybenzoate + polyprenyl-PP => ubiquinone (M00128)
* De novo purine biosynthesis, PRPP + glutamine => IMP (M00048)
* Adenine ribonucleotide biosynthesis, IMP => ADP,ATP (M00049)
* Inositol phosphate metabolism, PI=> PIP2 => Ins(1,4,5)P3 => Ins(1,3,4,5)P4 (M00130)
* beta-Oxidation, acyl-CoA synthesis (M00086)
* Lactosylceramide biosynthesis (M00066)
* Glycosaminoglycan biosynthesis, chondroitin sulfate backbone (M00058)
* Glycosaminoglycan biosynthesis, heparan sulfate backbone (M00059)
* Catecholamine biosynthesis, tyrosine => dopamine => noradrenaline => adrenaline (M00042)
* Creatine pathway (M00047)
* Acylglycerol degradation (M00098)
* Sphingosine biosynthesis (M00099)
* UDP-Glc biosynthesis, Glc => UDP-Glc (M00549)
* V-type ATPase, eukaryotes (M00160)
* Fatty acid biosynthesis, elongation (M00083)
* Fatty acid elongation in mitochondria (M00085)
* beta-Oxidation (M00087)
* Phosphatidylethanolamine (PE) biosynthesis, ethanolamine => PE (M00092)
* Heme biosynthesis, animals and fungi, glycine => heme (M00868)
* beta-Oxidation, peroxisome, tri/dihydroxycholestanoyl-CoA => choloyl/chenodeoxycholoyl-CoA (M00862)
* Betaine metabolism, animals, betaine => glycine (M00974)
* NAD biosynthesis, tryptophan => quinolinate => NAD (M00912)
* GPI-anchor remodeling (M00983)
* UDP-GlcNAc biosynthesis, GlcNAc => UDP-GlcNAc (M01003)
* GDP-Man biosynthesis, Man => GDP-Man (M01015)
* C19-Steroid hormone biosynthesis, pregnenolone => testosterone => dihydrotestosterone (M00976)
